One subsystem of EMBL GEMs Streptomyces tsukubensis NRRL18488, a genome-scale metabolic model of Streptomyces tsukubensis NRRL18488: 5 reactions and 8 genes.
The model file names no subsystems; reactions are grouped by the subsystem or pathway that their identifiers have in BiGG, VMH, KEGG or MetaCyc, so a group may be only a fragment of its pathway.

- ATP + L-Glutamate + Ammonium → ADP + L-Glutamine + H+ + Phosphate in the cytosol. Glutamine synthetase (EC 6.3.1.2), encoded by B7R87_RS19120 [WP_006347424_1] or glnII [WP_006349668_1].
- 2-Oxoglutarate + L-Glutamine + H+ + NADPH → 2 L-Glutamate + NADP+ in the cytosol. Glutamate synthase (NADPH) (EC 1.4.1.13), encoded by B7R87_RS06605 [WP_006349854_1] and gltB [WP_040916597_1].
- L-Glutamate + H+ → 4-Aminobutanoate + CO2 in the cytosol. Glutamate Decarboxylase (EC 4.1.1.15), encoded by B7R87_RS18600 [WP_006347525_1].
- L-Glutamate + H2O + NAD+ → 2-Oxoglutarate + H+ + NADH + Ammonium in the cytosol. Glutamate dehydrogenase  NAD (EC 1.4.1.4), encoded by B7R87_RS29265 [WP_006345401_1] or B7R87_RS10785 [WP_006349006_1].
- L-Glutamate + H2O + NADP+ ⇌ 2-Oxoglutarate + H+ + NADPH + Ammonium in the cytosol. Glutamate dehydrogenase (NADP) (EC 1.4.1.4), encoded by gdhA [WP_040916908_1].

Genes: B7R87_RS19120, glnII, B7R87_RS18600, B7R87_RS29265, B7R87_RS10785, gdhA, B7R87_RS06605, gltB

Subsystem: Glutamate metabolism